Generic genome-scale metabolic model of Homo sapiens (QuantitativeBiology/ai-hackathon-humangem): Exchange/demand reactions (part 2 of 2)
Organism: Homo sapiens
1652 reactions.

Boundary reactions, extracellular, leaves the system: 3-hydroxycinnamic acid; hippurate; benzoate; P-Cresol; P-Cresol Sulfate; Indoxyl Sulfate; normetanephrine; 16alpha-hydroxyestrone; retinal; maltotetraose; L-Prolinylglycine; dihydrobiopterin; tetrahydrobiopterin; Alanyl-Arginyl-Cysteine; Alanyl-Arginyl-Glycine; Alanyl-Asparaginyl-Leucine; Alanyl-Glycyl-Lysine; Alanyl-Histidyl-Alanine; Alanyl-Lysine-Threonine; Arginyl-Alanyl-Alanine; Arginyl-Alanine-Phenylalanine; Arginyl-Alanyl-Threonine; Arginyl-Arginine; Arginyl-Arginyl-Lysine; Arginyl-Arginyl-Metheonine; Arginyl-Cystinyl-Glycine; Arginyl-Cystinyl-Serine; Arginyl-Glutamyl-Glutamate; Arginyl-Glutamyl-Proline; Arginyl-Glycyl-Glycine; Arginyl-Histidyl-Threonine; Arginyl-Leucyl-Phenylalanine; Arginyl-Lysyl-Aspartate; Arginyl-Phenylalanine-Arginine; Arginyl-Prolyl-Methionine; Arginyl-Prolyl-Threonine; Arginyl-Seryl-Serine; Arginyl-Tyrosyl-Valine; Arginyl-Valyl-Cysteine; Arginyl-Valyl-Tryptophan; Asparaginyl-Asparaginyl-Arginine; Asparaginyl-Cysteinyl-Cysteine; Asparaginyl-Methionyl-Proline; Asparaginyl-Phenylalanyl-Aspartate; Asparaginyl-Phenylalanyl-Cysteine; Asparaginyl-Tyrosyl-Glycine; Asparaginyl-Tyrosyl-Phenylalanine; Asparaginyl-Tyrosyl-Threonine; Aspartyl-Alanyl-Arginine; Aspartyl-Asparaginyl-Glutamate; Aspartyl-Glutamate; Aspartyl-Glutamyl-Proline; Aspartyl-Glutamyl-Tryptophan; Aspartyl-Histidyl-Cysteine; Aspartyl-Histidyl-Proline; Aspartyl-Lysyl-Glutamate; Aspartyl-Lysyl-Histidine; Aspartyl-Methionyl-Aspartate; Aspartyl-Prolyl-Lysine; Aspartyl-Valyl-Asparagine; Cystyl-Asparaginyl-Methionine; Cystyl-Aspartyl-Phenylalanine; Cystyl-Cysteine; Cystyl-Glutaminyl-Methionine; Cystyl-Glutamyl-Histidine; Cystyl-Glutamyl-Tryptophan; Cystyl-Leucyl-Threonine; Cystyl-Seryl-Methionine; Cystyl-Tyrosyl-Asparagine; Glutaminyl-Asparaginyl-Glutamine; Glutaminyl-Histidyl-Histidine; Glutaminyl-Histidyl-Lysine; Glutaminyl-Lysyl-Lysine; Glutaminyl-Lysyl-Tryptophan; Glutaminyl-Prolyl-Glutamate; Glutaminyl-Tryptophanyl-Glutamate; Glutaminyl-Tyrosyl-Leucine; Glutamyl-Arginyl-Leucine; Glutamyl-Asparaginyl-Leucine; Glutamyl-Glutamate; Glutamyl-Isoleucyl-Lysine; Glutamyl-Leucine; Glutamyl-Methionine; Glutamyl-Methioninyl-Histidine; Glutamyl-Threonine; Glutamyl-Threonyl-Lysine; Glutamyl-Tryptophanyl-Alanine; Glycyl-Histidyl-Asparagine; Glycyl-Histidyl-Lysine; Glycyl-Lysyl-Cysteine; Glycyl-Lysyl-Phenylalanine; Glycyl-Tyrosyl-Lysine; Glycyl-Valyl-Histidine; Histidyl-Arginyl-Cysteine; Histidyl-Arginyl-Serine; Histidyl-Aspartate; Histidyl-Cystyl-Cysteine; Histidyl-Glutaminyl-Alanine; Histidyl-Glutamate; Histidyl-Glutamyl-Glutamine; Histidyl-Glycyl-Lysine; Histidyl-Histidyl-Lysine; Histidyl-Lysyl-Alanine; Histidyl-Lysyl-Glutamate; Histidyl-Lysyl-Isoleucine; Histidyl-Lysyl-Threonine; Histidyl-Lysyl-Valine; Histidyl-Methionine; Histidyl-Methionyl-Glutamine; Histidyl-Phenylalanyl-Arginine; Histidyl-Prolyl-Lysine; Histidyl-Tryptophanyl-Histidine; Isoleucyl-Arginyl-Isoleucine; Isoleucyl-Asparaginyl-Histidine; Isolecyl-Aspartate; Isolecyl-Glutaminyl-Glutamate; Isolecyl-Glycyl-Arginine; Isolecyl-Prolyl-Lysine; Isolecyl-Seryl-Arginine; Isolecyl-Tryptophanyl-Tyrosine; Leucyl-Alanyl-Arginine; Leucyl-Asparaginyl-Aspartate; Leucyl-Aspartyl-Lysine; Leucyl-Leucyl-Tryptophan; Leucyl-Proline; Leucyl-Prolyl-Arginine; Leucyl-Seryl-Tryptophan; Leucyl-Tryptophan; Leucyl-Tryptophanyl-Arginine; Leucyl-Tyrosyl-Tyrosine; Leucyl-Valine; Lysyl-Arginyl-Leucine; Lysyl-Cysteinyl-Histidine; Lysyl-Glutaminyl-Phenylalanine; Lysyl-Glutamyl-Glutamate; Lysyl-Lysyl-Lysine; Lysyl-Phenylalanyl-Isoleucine; Lysyl-Tryptophanyl-Arginine; Lysyl-Tyrosyl-Isoleucine; Lysyl-Valyl-Phenylalanine; Lysyl-Valyl-Tryptophan; Methionyl-Arginyl-Leucine; Methionyl-Asparaginyl-Tyrosine; Methionyl-Glutaminyl-Tyrosine; Methionyl-Glycyl-Arginine; Methionyl-Histidyl-Lysine; Methionyl-Methionyl-Isoleucine; Methionyl-Phenylalanyl-Arginine; Methionyl-Tryptophanyl-Phenylalanine; Phenylalanyl-Asparaginyl-Methionine.
Boundary reactions, extracellular, leaves the system: Phenylalanyl-Aspartate; Phenylalanyl-Glutaminyl-Phenylalanine; Phenylalanyl-Leucine; Phenylalanyl-Leucyl-Aspartate; Phenylalanyl-Leucyl-Histidine; Phenylalanyl-Lysyl-Alanine; Phenylalanyl-Lysyl-Proline; Phenylalanyl-Phenylalanine; Phenylalanyl-Phenylalaninyl-Asparagine; Phenylalanyl-Phenylalaninyl-Threonine; Phenylalanyl-Prolyl-Arginine; Phenylalanyl-Seryl-Tryptophan; Phenylalanyl-Threonyl-Lysine; Phenylalanyl-Tryptophanyl-Leucine; Phenylalanyl-Tyrosine; Phenylalanyl-Tyrosinyl-Glutamine; Phenylalanyl-Tyrosinyl-Lysine; Prolyl-Arginyl-Aspartate; Prolyl-Arginyl-Cysteine; Prolyl-Asparaginyl-Cysteine; Prolyl-Cysteine; Prolyl-Glutaminyl-Proline; Prolyl-Glutamatsyl-Lysine; Prolyl-Histidine; Prolyl-Histidyl-Tyrosine; Prolyl-Leucyl-Arginine; Prolyl-Lysyl-Proline; Prolyl-Phenylalanine; Prolyl-Prolyl-Arginine; Prolyl-Prolyl-Proline; Prolyl-Tryptophanyl-Lysine; Prolyl-Tryptophanyl-Threonine; Prolyl-Valyl-Glutamine; Seryl-Arginyl-Alanine; Seryl-Arginyl-Tryptophan; Seryl-Cysteinyl-Arginine; Seryl-Glycyl-Glutamate; Seryl-Lysyl-Histidine; Seryl-Phenylalanyl-Lysine; Seryl-Tryptophanyl-Histidine; Threonyl-Arginyl-Tyrosine; Threonyl-Asparaginyl-Tyrosine; Threonyl-Glutaminyl-Glutamate; Threonyl-Glutaminyl-Tyrosine; Threonyl-Histidinyl-Histidine; Threonyl-Isoleucyl-Arginine; Threonyl-Methionyl-Arginine; Threonyl-Phenylalanyl-Arginine; Threonyl-Seryl-Arginine; Threonyl-Threonyl-Arginine; Threonyl-Tyrosyl-Methionine; Tryptophanyl-Alanyl-Proline; Tryptophanyl-Arginyl-Alanine; Tryptophanyl-Aspartyl-Aspartate; Tryptophanyl-Glutaminyl-Glutamine; Tryptophanyl-Glutamyl-Glycine; Tryptophanyl-Glutamyl-Leucine; Tryptophanyl-Glutamyl-Proline; Tryptophanyl-Glutamyl-Tyrosine; Tryptophanyl-Glycyl-Leucine; Tryptophanyl-Glycyl-Phenylalanine; Tryptophanyl-Glycyl-Valine; Tryptophanyl-Histidyl-Methionine; Tryptophanyl-Isoleucyl-Lysine; Tryptophanyl-Isoleucyl-Tryptophan; Tryptophanyl-Leucyl-Valine; Tryptophanyl-Lysine; Tryptophanyl-Methionyl-Arginine; Tryptophanyl-Methionyl-Valine; Tryptophanyl-Phenylalanine; Tryptophanyl-Prolyl-Glycine; Tryptophanyl-Prolyl-Leucine; Tryptophanyl-Prolyl-Valine; Tryptophanyl-Seryl-Tyrosine; Tryptophanyl-Threonyl-Glutamate; Tryptophanyl-Threonyl-Isoleucine; Tryptophanyl-Threonyl-Tyrosine; Tryptophanyl-Tyrosyl-Glutamine; Tryptophanyl-Tyrosyl-Tyrosine; Tryptophanyl-Valyl-Aspartate; Tyrosyl-Alanine; Tyrosyl-Alaninyl-Phenylalanine; Tyrosyl-Arginyl-Glutamate; Tyrosyl-Arginyl-Serine; Tyrosyl-Aspartyl-Arginine; Tyrosyl-Cysteinyl-Glycine; Tyrosyl-Cysteinyl-Threonine; Tyrosyl-Glutamate; Tyrosyl-Leucyl-Arginine; Tyrosyl-Phenylalanyl-Tyrosine; Tyrosyl-Threonine; Tyrosyl-Tryptophanyl-Phenylalanine; Tyrosyl-Tyrosine; Tyrosyl-Valyl-Methionine; Valyl-Arginyl-Glycine; Valyl-Histidyl-Asparagine; Valyl-Leucyl-Phenylalanine; Valyl-Lysyl-Tyrosine; Valyl-Phenylalanyl-Arginine; Valyl-Prolyl-Tryptophan; Valyl-Seryl-Arginine; Valyl-Tryptophanyl-Phenylalanine; Valyl-Tryptophanyl-Valine; Valyl-Valine; Tryptophanyl-Glycyl-Aspartate; SM pool; L-Homocystine; core 4; F1alpha; D-Galactosamine; glcnac-alpha-1,4-core 1; Menaquinone-10; Menaquinone-11; Menaquinone-7; Menaquinone-9; de-Fuc form of PA6 (wo peptide linkage); lipoamide; N-acetylgalactosamine; N-acetylneuraminate; creatine-phosphate; cis-aconitate; azelaic acid; phosphatidate-LD-TAG pool; O-methylhippurate; glycogenin G4G4; 3alpha,7alpha-dihydroxy-5beta-cholestanate; 3alpha,7alpha,12alpha-trihydroxy-5beta-cholestanate; 5beta-cholestane-3alpha,7alpha,26-triol; 7alpha-hydroxycholest-4-en-3-one; 7alpha,12alpha-dihydroxycholest-4-en-3-one; 7-Ketolithocholate; 2-oxobutyrate; Glutarate; D-gluconic acid; fumarate; Glycylleucine; Glycyl-Phenylalanine; Glycylproline; malate; PPi; indoleacetate; NH4+; galactitol; D-glucarate; glucuronate; maltohexaose; putrescine; spermidine; xanthine; 4-hydroxybenzoate.
Boundary reactions, extracellular, leaves the system: 3,4-dihydroxyphenylacetate; Menaquinone-8; Indole; Methanethiol; phenylpyruvate; tyramine; 2-hydroxyphenylacetate; lanosterol; vanillylmandelate; glyoxalate; 2-methylbutyrylglycine; 3-methylcrotonoylglycine; isovalerylglycine; N-Acetyl-Tyrosine; Succinylacetone; Vanil-Lactate; N-Acetylvanilalanine; 2-Hydroxy-3-Methyl-Valerate; 2-Hydroxy-Isovalerate; 2-Methyl-3-Hydroxy-Butyrate; 2-Methyl-3-Hydroxy-Valerate; 3-Hydroxy-3-Methyl-Glutarate; 3-Methyl-Glutaconate; 3-Methyl-Glutarate; Propionyl-Glycine; Mevalonate-Lactone; Tiglyl Glycine; 3-Hydroxy-Glutarate; Glutaconate; 3-Hydroxy-Adipate; 3-hydroxy-sebacic acid; 3-hydoxy-suberic acid; 5-hydroxyhexanoic acid; 7-Hydroxy-Octanoate; ethylmalonic acid; Hexanoyl-Glycine; Methyl-Succinate; Suberyl-Glycine; 4-Hydroxy-Butyrate; 2-Hydroxy-Isocaproate; (S)-2-hydroxyglutarate; 7Z,10Z-hexadecadienoic acid; (Z,Z,Z)-7,10,13-hexadecatrienoic acid; trans-delta-2-heptadecanoic acid; trans,cis,cis-2,11,14-eicosatrienoic acid; 5,8,11,14,17-eicosapentenoic acid; isobutyrylglycine; N-acetyl-L-cysteine; 4-coumarate; succinate semialdehyde; 15(R)-HEPE; ecgonine-methyl ester; 12-hydroxy-arachidonate; 18-hydroxy-arachidonate; squalene; 5-guanidino-2-oxopentanoate; 4-androstene-3,17-dione; dehydroepiandrosterone; 16alpha-hydroxydehydroepiandrosterone; 5alpha-androstane-3,17-dione; 5alpha-androstane-3alpha,17beta-diol; estrone; 2-hydroxyestrone; 2-hydroxyestradiol-17beta; 2-methoxyestrone; 2-methoxyestradiol-17beta; 21-hydroxyallopregnanolone; 11-deoxycortisol; 11-deoxycorticosterone; pregnenolone; allopregnanolone; 17alpha-hydroxyprogesterone; 17alpha-hydroxypregnenolone; 5alpha-pregnane-3,20-dione; cholesterol-ester-palm; pregnenolone sulfate; 17alpha-hydroxypregnenolone sulfate; 24-hydroxycholesterol; 26-hydroxycholesterol; 25-hydroxycholesterol; desmosterol; cholesterol-sulfate; 3-iodo-L-tyrosine; 3,5-diiodo-L-tyrosine; 13-cis-retinoate; 9-cis-retinoate; 2,5-dihydroxybenzoate; 3,4-dihydroxymandelate; formyl-N-acetyl-5-methoxykynurenamine; peroxynitrite; (18R)-HEPE; 5(S)-HEPE; 5,15-DiHETE; 15-deoxy-prostaglandin J2; 11-dehydro-thromboxane B2; 4-hydroxy-2-nonenal; homocysteine-thiolactone; gamma-glutamyl-cysteine; N8-acetylspermidine; 5-methoxytryptophol; melatonin; 6-hydroxymelatonin; tryptamine; picolinic acid; N-methylsalsolinol; salsolinol; uroporphyrin I; N-methylhistamine; porphobilinogen; 1,3-diaminopropane; methylamine; propane-1,2-diol; S-adenosylmethioninamine; L-xylulose; D-xylulose; malonic-dialdehyde; sphingosine; hexadecenoylcarnitine(9); imidazole-4-acetate; 5-hydroxytryptophol; 5,10-methylene-THF; protoporphyrin; aminoacetone; quinonoid dihydrobiopterin; sphinganine; selenomethionine; N1-acetylspermidine; calcitriol; (2S)-pristanic acid; 12,13-hydroxyoctadec-9(z)-enoate; 9,10-hydroxyoctadec-12(Z)-enoate; fructose-1,6-bisphosphate; cocaine; 5-amino-2-oxopentanoic acid; Very Low Density Lipoprotein; Intermediate Density Lipoprotein; Low Density Lipoprotein; High Density Lipoprotein; apoB100; apoC1; apoC2; apoC3; apoE; Dopamine 4-O-Sulphate; Dopamine-4-O-Glucuronide; Dopamine-3-O-Glucuronide; 5-S-glutathionyl-aminochrome reduced; 5-S-Cysteinyldopamine; 5-S-glutathionyl-dopamine; 6,7-dihydroxy-1,2,3,4-tetrahydroisoquinoline.
Boundary reactions, extracellular, leaves the system: 1,2-dehydrosalsolinol; GD3; glucosylceramide pool; GM3; CMP-N-acetylneuraminate; GD2; GD1a; 3,4-Dihydroxyphenylethanol; PI pool; 12(S)-HHT; 5-S-glutathionyl-L-dopa; 5-S-Cysteinylglycine Dopa; 5-S-cysteinyldopa; GA1; GM1alpha; GM2alpha; Ganglioside Gm1; GM1b; GD1b; GT1b; NADH; 12-dehydrocholic acid; 3-dehydrochenodeoxycholic acid; 3-dehydrocholic acid; 3-dehydro-Deoxycholate; 3-dehydro-Lithocholate; 7-dehydrochenodeoxycholic acid; 7-dehydrocholic acid; Cholic acid-24glucuronide, CA-24G; Cholic acid 3-sulfate; Chenodeoxycholic acid-24glucuronide, CDCA-24G; Chenodeoxycholic acid-3glucuronide, CDCA-3G; Coprostanol; Deoxycholic acid-24glucuronide, CDA-24G; Deoxycholic acid-3glucuronide, CDA-3G; Deoxycholic acid 3-sulfate; Glycocholic acid 3-sulfate; Glycochenodeoxycholic acid 3-sulfate; Glycodeoxycholic acid 3-sulfate; Glycoursodeoxycholic acid 3-sulfate; Hyocholic acid-24glucuronide, HCA-24G; Hyocholic acid-6glucuronide, HCA-6G; Hyodeoxycholic acid-24glucuronide, HDCA-24G; Hyodeoxycholic acid-6glucuronide, HDCA-6G; isochenodeoxycholic acid; isocholic acid; Lithocholic acid-24glucuronide, CDCA-24G; Lithocholic acid-3glucuronide, CDCA-3G; Lithocholic acid 3-sulfate; Taurocholic acid 3-sulfate; Taurochenodeoxycholic acid 3-sulfate; Taurodeoxycholic acid 3-sulfate; Tauroursodeoxycholic acid 3-sulfate; ursocholic acid; Ursodeoxycholic acid 3-sulfate; 12-HT or M-VI, 12-hydroxy tacrolimus; 13,31-O-Didesmethyl-tacrolimus; 13-O-desmethyl tacrolimus, 13-DMT or M-I; 1,4-Dihydroxy-midazolam; 13,15-O-didesmethyl tacrolimus; 15,31-O-Didesmethyl-tacrolimus; 15-DMT or M-III, 15-O-desmethyl tacrolimus; 1-hydroxy S-ibuprofen; 1-hydroxy S-ibuprofen-glucuronide; 1'-OH-midazolam-glucuronide; 1'-OH-midazolam; 2-hydroxy-atorvastatin-acid / ortho-hydroxy-atorvastatin acid; 2-hydroxy-atorvastatin-acyl-glucuronide; 2-hydroxy-atorvastatin-lactone / ortho-hydroxy-atorvastatin lactone; 2-hydroxy-atorvastatin-lactone-glucuronide; 2-hydroxy-R-ibuprofen; 2-hydroxy-S-ibuprofen; 2-hydroxy S-ibuprofen-glucuronide; 31-DMT or M-II, 31-O-desmethyl tacrolimus; 3'-alpha,5'beta-dihydroxy-pravastatin / 3'-alpha5'beta6'beta-trihydroxy pravastatin; 3',5'-dihydrodiol-simvastatin-lactone form; 3-hydroxy R-ibuprofen; 3-hydroxy S-ibuprofen; 3-hydroxy S-ibuprofen-glucuronide; 3''-hydroxy-lovastatin acid form; 3'-S-hydroxy-pravastatin; 3'-S-hydroxy-pravastatin-tetranor; 3'-hydroxy-simvastatin-acid form; 3-alpha-iso-pravastatin; 3-hydroxy-acetaminophen; 4-beta-OH-gliclazide; 4-hydroxy-atorvastatin-acid / para-hydroxy-atorvastatin acid; 4-hydroxy-atorvastatin-lactone / para-hydroxy-atorvastatin lactone; 4-OH-midazolam-glucuronide; 4-OH-midazolam; 3-keto-5,6,-dihydroxy-pravastatin; 5,6-epoxy-3-alpha-iso-pravastatin; 5-hydroxy-fluvastatin; 5-hydroxy-fluvastatin-glucuronide; 6-alpha-OH-gliclazide; 6-beta-OH-gliclazide; 6-beta-OH-gliclazide-glucuronide; 6'-beta-carboxy-simvastatin-acid form; 6-epipravastatin; 6'-beta-hydroxy-lovastatin lactone form; 6'-beta-hydroxy-methyl-simvastatin-acid form; 6'-beta-hydroxy simvastatin acid; 6'-exomethylene-lovastatin-acid form; 6'-exomethylene-lovastatin lactone form; 6-hydroxy-fluvastatin; 6-hydroxy-fluvastatin-glucuronide; 7-alpha-OH-gliclazide; 7-beta-OH-gliclazide; 7-beta-OH-gliclazide-glucuronide; 7-hydroxy-3-alpha-iso-pravastatin; acetaminophen/paracetamol; Acetaminophen glucuronide; acetaminophen-glutathione-conjugate; allopurinol; AM19 (cyclosporine); AM1A4N (cyclosporine); AM1Ac (cyclosporine); AM1A (cyclosporine); AM1AL (cyclosporine); AM1c4N9 (cyclosporine); AM1c9 (cyclosporine); AM1c (cyclosporine); AM1c-glucuronide (cyclosporine); AM1 (cyclosporine); AM4N9 (cyclosporine); AM4N (cyclosporine); AM9 (cyclosporine); atorvastatin-acid; atorvastatin-lactone; R-carboxy ibuprofen; S-carboxy ibuprofen; S-carboxy ibuprofen glucuronide; carboxy-gliclazide; cerivastatin; cerivastatin-M1; cerivastatin-M23; cerivastatin-M24; cyclosporine; cyclosporine-sulphate; cysteine-conjugate-acetaminophen; deoxy-fluvastatin-dinor; N-desisopropyl-fluvastatin; dehydro-gliclazide; desacyl dehydro-pravastatin; 31-O-Desmethyl,19-Hydroxy,37, 39-Epoxy-tacrolimus; fluvastatin; des-isopropyl-dihydro-fluvastatin-tetranor; des-isopropyl-dihydro-fluvastatin-tetranor-glucuronide; glucuronide-conjugate of 3-methoxy-acetaminophen; Gliclazide.
Boundary reactions, extracellular, leaves the system: glucuronide-thiomethyl-acetaminophen conjugate; ibuprofen-R; ibuprofen-S; ibuprofen acyl glucuronide; 3'-hydroxy-iso-delta-4',5'-hydroxy acid form of lovastatin; Losartan-E3174/ losartan-M6; Losartan; Losartan-N1-glucuronide; Losartan-M1; Losartan-M2; Losartan-M4 (glucuronide derivative); Losartan-M5; Losartan-N2-glucuronide / Losartan-M7; lovastatin lactone form; Midazolam; Midazolam-glucuronide; acetaminophen-mercapturate-conjugate/N-acetyl-cysteine-acetaminophen; Methyl-hydroxy-gliclazide; N-desmethyl-rosuvastatin; acid metabolite of nifedipine; lactone form of nifedipine; Nitropyridine metabolite of nifedipine; hydroxy metabolite of nifedipine; oxypurinol; oxypurinol-1-riboside; oxypurinol-7-riboside; des-isoproylpropionic-acid-fluvastatin; pitavastatin; pitavastatin-lactone; pitavastatin-M3; pravastatin; pravastatin glucuronide; rosuvastatin; rosuvastatin-5S-lactone; sulphate-conjugate-3-methoxy-acetaminophen; simvastatin lactone form; simvastatin dihydroxy acid form; sulphate-conjugate of thiomethyl-acetaminophen; sulphate-conjugate-acetaminophen; Tacrolimus; taurine conjugate of S-ibuprofen; threo-isomer of fluvastain; trans-lactone-fluvastatin; Torasemide; Torasemide-M1; Torasemide-M3; Torasemide-M5; triol metabolite of pravastatin; thiomethyl-sulphoxide-acetaminophen-glucuronide; thiomethyl-sulphoxide-acetaminophen-sulphate; 1-alpha,25-dihydroxyvitamin D2; 2-arachidonoylglycerol; TAG-chylomicron pool; 1,2-diacylglycerol-chylomicron pool; fatty acid-chylomicron pool; 1-acylglycerol-chylomicron pool; 1,2-diacylglycerol-VLDL pool; fatty acid-VLDL pool; 1-acylglycerol-VLDL pool; fatty acid-uptake pool; (10Z)-heptadecenoic acid; (11Z,14Z,17Z)-eicosatrienoic acid; (13Z)-eicosenoic acid; (13Z)-octadecenoic acid; (13Z,16Z)-docosadienoic acid; (7Z)-octadecenoic acid; (7Z)-tetradecenoic acid; 10,13,16,19-docosatetraenoic acid; (10Z,13Z,16Z)-docosatrienoic acid; 12,15,18,21-tetracosatetraenoic acid; 13,16,19-docosatrienoic acid; 7-palmitoleic acid; 8,11-eicosadienoic acid; 9-eicosenoic acid; 9-heptadecylenic acid; cis-cetoleic acid; heneicosanoic acid; mead acid; nonadecylic acid; physeteric acid; tricosanoic acid; tridecylic acid; ximenic acid; bile-PC pool; retinyl palmitate; Li+; guanidine; metformin; quinidine; cimetidine; (2R)-pristanic acid; 1,2-D-glucosyl-5-D-(galactosyloxy)-L-lysine-procollagen; (S)-dihydroorotate; (R)-2-hydroxyglutarate.
Boundary reactions, extracellular, both ways: palmitate; stearate; oleate; glucose; linoleate; linolenate; histidine; isoleucine; leucine; lysine; methionine; phenylalanine; threonine; tryptophan; valine; H2O; O2; alanine; asparagine; glutamine; tyrosine; arginine; glycine; proline; serine; aspartate; glutamate; Pi; sulfate; Fe2+; Na+; HCO3-; zinc; K+; Ca2+; choline; ethanolamine; Fe3+; biotin; pyruvate; riboflavin; pyridoxine; pantothenate; folate; chloride; alpha-tocopherol; gamma-tocopherol; thiamin; lipoic acid; aquacob(III)alamin; cholesterol; L-carnitine; inositol; cystine; nicotinamide; retinoate; Mg2+; Cu2+.